One subsystem of iJB785 (BioModels BIOMD0000001083), a genome-scale metabolic model of an unnamed organism: 6 reactions and 11 genes.
The model assigns no subsystems; reactions are grouped by the KEGG pathway of their KEGG reaction, so a group may be only a fragment of its pathway.

- Acetyl-CoA + L-Serine → O-Acetyl-L-serine + CoA in the cytosol. Serine O-acetyltransferase (EC 2.3.1.30), encoded by SYNPCC7942_RS12295 or SYNPCC7942_RS13375.
- O-Acetyl-L-serine + Hydrogen sulfide → Acetate + L-Cysteine in the cytosol. Cysteine synthase (EC 2.5.1.47, 2.5.1.65), encoded by SYNPCC7942_RS00870 or SYNPCC7942_RS13425 or SYNPCC7942_RS13380 or SYNPCC7942_RS07500.
- ATP + H+ + Sulfate → Adenosine 5'-phosphosulfate + Diphosphate in the cytosol. Sulfate adenylyltransferase (EC 2.7.7.4), encoded by SYNPCC7942_RS01505.
- Adenosine 5'-phosphosulfate + ATP → ADP + H+ + 3'-Phosphoadenylyl sulfate in the cytosol. Adenylyl-sulfate kinase (EC 2.7.1.25), encoded by SYNPCC7942_RS04830.
- 3'-Phosphoadenylyl sulfate + Reduced thioredoxin → 2 H+ + Adenosine 3',5'-bisphosphate + Sulfite + Oxidized thioredoxin in the cytosol. Phosphoadenylyl-sulfate reductase (thioredoxin) (EC 1.8.4.8), encoded by SYNPCC7942_RS12715.
- H2O + 3'-Phosphoadenylyl sulfate → Adenosine 5'-phosphosulfate + Phosphate in the cytosol. 3'-Phospho-5'-adenylyl sulfate 3'-phosphohydrolase (EC 3.1.3.7), encoded by SYNPCC7942_RS00880 or SYNPCC7942_RS04960.

Subsystem: Sulfur metabolism